L-rhamnose degradation III in Roseicyclus elongatus
Subsystem of Roseibacterium-elongatum (paromita98/RECONSTRUCTION-OF-GENOME-SCALE-METABOLIC-MODEL), a genome-scale metabolic model of Roseicyclus elongatus. It holds 5 reactions.

1. L-Rhamnofuranose:NAD+ 1-oxidoreductase (rxn02770_c0), EC 1.1.1.173
   NAD + L-Rhamnofuranose ⇌ H+ + NADH + L-Rhamno-1,4-lactone  (cytosol)

2. L-rhamno-1,4-lactone lactonohydrolase (rxn02675_c0), EC 3.1.1.65
   H2O + L-Rhamno-1,4-lactone ⇌ H+ + L-Rhamnonate  (cytosol)

3. L-Rhamnonate hydro-lyase (rxn02676_c0), EC 4.2.1.90
   L-Rhamnonate → H2O + 2-Dehydro-3-deoxy-L-rhamnonate  (cytosol)

4. L-fucose:NAD+ 1-oxidoreductase (rxn14044_c0), EC 1.1.1.173
   NAD + L-Fucose ⇌ H+ + NADH + L-Fucono-1,5-lactone  (cytosol)

5. L-fuconolactone hydrolase (rxn90010_c0), EC 3.1.1.65
   H2O + L-Fucono-1,5-lactone → H+ + L-Fuconate  (cytosol)